Carbon metabolism - Brevibacillus formosus
KEGG pathway bfm01200
Organism: Brevibacillus formosus (Prokaryotes > Bacteria > Bacilli > Brevibacillus)
Projected from a reference pathway through KEGG orthologs, so not all of it need apply to this organism.
Class: Pathway map

Carbon metabolism is the most basic aspect of life. This map presents an overall view of central carbon metabolism, where the number of carbons is shown for each compound denoted by a circle, excluding a cofactor (CoA, CoM, THF, or THMPT) that is replaced by an asterisk. The map contains carbon utilization pathways of glycolysis (map00010), pentose phosphate pathway (map00030), and citrate cycle (map00020), and six known carbon fixation pathways (map00710 and map00720) as well as some pathways of methane metabolism (map00680). The six carbon fixation pathways are: (1) reductive pentose phosphate cycle (Calvin cycle) in plants and cyanobacteria that perform oxygenic photosynthesis, (2) reductive citrate cycle in photosynthetic green sulfur bacteria and some chemolithoautotrophs, (3) 3-hydroxypropionate bi-cycle in photosynthetic green nonsulfur bacteria, two variants of 4-hydroxybutyrate pathways in Crenarchaeota called (4) hydroxypropionate-hydroxybutyrate cycle and (5) dicarboxylate-hydroxybutyrate cycle, and (6) reductive acetyl-CoA pathway in methanogenic bacteria.

Glycolysis (Embden-Meyerhof pathway), glucose => pyruvate (module M00001, complete in this genome)
1) alpha-D-Glucose => alpha-D-Glucose 6-phosphate. ATP + alpha-D-Glucose <=> ADP + alpha-D-Glucose 6-phosphate (R01786, EC 2.7.1.2). Catalysed by glucokinase: BP422_03770, BP422_10110, BP422_24600, BP422_28980.
2) alpha-D-Glucose 6-phosphate <=> D-Fructose 6-phosphate (R13199, EC 5.3.1.9). Catalysed by glucose-6-phosphate isomerase: BP422_29795; glucose/mannose-6-phosphate isomerase: BP422_24610.
3) D-Fructose 6-phosphate => D-Fructose 1,6-bisphosphate. ATP + D-Fructose 6-phosphate <=> ADP + D-Fructose 1,6-bisphosphate (R00756, EC 2.7.1.11). Catalysed by 6-phosphofructokinase 1: BP422_02050.
4) D-Fructose 1,6-bisphosphate <=> Glycerone phosphate + D-Glyceraldehyde 3-phosphate (R01068, EC 4.1.2.13). Catalysed by fructose-bisphosphate aldolase, class II: BP422_23120.
5) Glycerone phosphate <=> D-Glyceraldehyde 3-phosphate. D-Glyceraldehyde 3-phosphate <=> Glycerone phosphate (R01015, EC 5.3.1.1). Catalysed by triosephosphate isomerase (TIM): BP422_22175.
6) D-Glyceraldehyde 3-phosphate <=> 3-Phospho-D-glyceroyl phosphate. D-Glyceraldehyde 3-phosphate + Orthophosphate + NAD+ <=> 3-Phospho-D-glyceroyl phosphate + NADH + H+ (R01061, EC 1.2.1.12, 1.2.1.59). Catalysed by glyceraldehyde 3-phosphate dehydrogenase (phosphorylating): BP422_22185; glyceraldehyde-3-phosphate dehydrogenase (NAD(P)+) (phosphorylating): BP422_02185. Alternatively: D-Glyceraldehyde 3-phosphate + Orthophosphate + NADP+ <=> 3-Phospho-D-glyceroyl phosphate + NADPH + H+ (R01063, EC 1.2.1.59). Catalysed by glyceraldehyde-3-phosphate dehydrogenase (NAD(P)+) (phosphorylating): BP422_02185.
7) 3-Phospho-D-glyceroyl phosphate <=> 3-Phospho-D-glycerate. ATP + 3-Phospho-D-glycerate <=> ADP + 3-Phospho-D-glyceroyl phosphate (R01512, EC 2.7.2.3). Catalysed by phosphoglycerate kinase: BP422_22180.
8) 3-Phospho-D-glycerate <=> 2-Phospho-D-glycerate. 2-Phospho-D-glycerate <=> 3-Phospho-D-glycerate (R01518, EC 5.4.2.11, 5.4.2.12). Catalysed by 2,3-bisphosphoglycerate-dependent phosphoglycerate mutase: BP422_05375, BP422_21470, BP422_22490; 2,3-bisphosphoglycerate-independent phosphoglycerate mutase: BP422_22170; 2,3-bisphosphoglycerate-dependent phosphoglycerate mutase: BP422_16560.
9) 2-Phospho-D-glycerate <=> Phosphoenolpyruvate. 2-Phospho-D-glycerate <=> Phosphoenolpyruvate + H2O (R00658, EC 4.2.1.11). Catalysed by enolase 1/2/3: BP422_22165.
10) Phosphoenolpyruvate => Pyruvate. ATP + Pyruvate <=> ADP + Phosphoenolpyruvate (R00200, EC 2.7.1.40). Catalysed by pyruvate kinase: BP422_02055.

Citrate cycle (TCA cycle, Krebs cycle) (module M00009, complete in this genome)
1) Acetyl-CoA + Oxaloacetate <=> Citrate. Citrate + CoA <=> Acetyl-CoA + H2O + Oxaloacetate (R00351, EC 2.3.3.1, 2.3.3.5). Catalysed by citrate synthase: BP422_27685; 2-methylcitrate synthase: BP422_02080.
2) Citrate => Isocitrate. Citrate <=> cis-Aconitate + H2O (R01325, EC 4.2.1.3). Catalysed by aconitate hydratase A / 2-methylisocitrate dehydratase: BP422_16760. Then: Isocitrate <=> cis-Aconitate + H2O (R01900, EC 4.2.1.3). Catalysed by aconitate hydratase A / 2-methylisocitrate dehydratase: BP422_16760. Alternatively: Citrate <=> Isocitrate (R01324, EC 4.2.1.3). Catalysed by aconitate hydratase A / 2-methylisocitrate dehydratase: BP422_16760.
3) Isocitrate => 2-Oxoglutarate. Isocitrate + NADP+ <=> Oxalosuccinate + NADPH + H+ (R01899, EC 1.1.1.42). Catalysed by isocitrate dehydrogenase: BP422_02085. Then: Oxalosuccinate <=> 2-Oxoglutarate + CO2 (R00268, EC 1.1.1.42). Catalysed by isocitrate dehydrogenase: BP422_02085. Alternatively: Isocitrate + NADP+ <=> 2-Oxoglutarate + CO2 + NADPH + H+ (R00267, EC 1.1.1.42). Catalysed by isocitrate dehydrogenase: BP422_02085.
4) 2-Oxoglutarate + Enzyme N6-(lipoyl)lysine => [Dihydrolipoyllysine-residue succinyltransferase] S-succinyldihydrolipoyllysine. Reaction R00621 then R03316 or R01700. No gene is listed for this step.
5) [Dihydrolipoyllysine-residue succinyltransferase] S-succinyldihydrolipoyllysine => Succinyl-CoA + Enzyme N6-(dihydrolipoyl)lysine. Reaction R02570. No gene is listed for this step.
6) Enzyme N6-(dihydrolipoyl)lysine => Enzyme N6-(lipoyl)lysine. Enzyme N6-(dihydrolipoyl)lysine + NAD+ <=> Enzyme N6-(lipoyl)lysine + NADH + H+ (R07618, EC 1.8.1.4). Catalysed by dihydrolipoyl dehydrogenase: BP422_07045, BP422_09040, BP422_11595, BP422_21710.
Alternative to steps 4-5: 2-Oxoglutarate <=> Succinyl-CoA. 2 Reduced ferredoxin + Succinyl-CoA + CO2 + 2 H+ <=> 2 Oxidized ferredoxin + 2-Oxoglutarate + CoA (R01197, EC 1.2.7.11, 1.2.7.3). Catalysed by 2-oxoglutarate/2-oxoacid ferredoxin oxidoreductase subunit alpha: BP422_12350; 2-oxoglutarate/2-oxoacid ferredoxin oxidoreductase subunit beta: BP422_12345.
7) Succinyl-CoA <=> Succinate. ATP + Succinate + CoA <=> ADP + Orthophosphate + Succinyl-CoA (R00405, EC 6.2.1.5). Catalysed by succinyl-CoA synthetase alpha subunit: BP422_12855; succinyl-CoA synthetase beta subunit: BP422_12860. Alternatively: Succinyl-CoA + Acetate <=> Acetyl-CoA + Succinate (R10343, EC 2.8.3.18). Catalysed by succinyl-CoA:acetate CoA-transferase: BP422_27375.
8) Succinate <=> Fumarate. Quinone + Succinate <=> Hydroquinone + Fumarate (R02164, EC 1.3.5.1). Catalysed by succinate dehydrogenase flavoprotein subunit: BP422_03595; succinate dehydrogenase iron-sulfur subunit: BP422_03600; succinate dehydrogenase cytochrome b subunit: BP422_03590.
9) Fumarate <=> (S)-Malate. (S)-Malate <=> Fumarate + H2O (R01082, EC 4.2.1.2). Catalysed by fumarate hydratase, class I: BP422_05990; fumarate hydratase, class II: BP422_23960.
10) (S)-Malate => Oxaloacetate. (S)-Malate + NAD+ <=> Oxaloacetate + NADH + H+ (R00342, EC 1.1.1.37). Catalysed by malate dehydrogenase: BP422_02090, BP422_23670. Alternatively: (S)-Malate + Quinone <=> Oxaloacetate + Hydroquinone (R00361, EC 1.1.5.4). Catalysed by malate dehydrogenase (quinone): BP422_24765.

Pentose phosphate pathway, non-oxidative phase, fructose-6P => ribose-5P (module M00007, complete in this genome)
1) D-Fructose 6-phosphate + D-Glyceraldehyde 3-phosphate <=> D-Erythrose 4-phosphate + D-Xylulose 5-phosphate (R01067, EC 2.2.1.1). Catalysed by transketolase: BP422_17170.
2) D-Erythrose 4-phosphate + D-Fructose 6-phosphate <=> Sedoheptulose 7-phosphate + D-Glyceraldehyde 3-phosphate. Sedoheptulose 7-phosphate + D-Glyceraldehyde 3-phosphate <=> D-Erythrose 4-phosphate + D-Fructose 6-phosphate (R08575, EC 2.2.1.2). Catalysed by transaldolase: BP422_23115.
3) Sedoheptulose 7-phosphate + D-Glyceraldehyde 3-phosphate <=> D-Ribose 5-phosphate + D-Xylulose 5-phosphate (R01641, EC 2.2.1.1). Catalysed by transketolase: BP422_17170.
4) D-Xylulose 5-phosphate <=> D-Ribulose 5-phosphate. D-Ribulose 5-phosphate <=> D-Xylulose 5-phosphate (R01529, EC 5.1.3.1). Catalysed by ribulose-phosphate 3-epimerase: BP422_13975.
5) D-Ribulose 5-phosphate <=> D-Ribose 5-phosphate. D-Ribose 5-phosphate <=> D-Ribulose 5-phosphate (R01056, EC 5.3.1.6). Catalysed by ribose 5-phosphate isomerase A: BP422_15060; ribose 5-phosphate isomerase B: BP422_23030.

Glyoxylate cycle (module M00012, complete in this genome)
1) Acetyl-CoA + Oxaloacetate <=> Citrate. Reaction R00351 (BP422_27685, BP422_02080), as in step 1 of module M00009.
2) Citrate => cis-Aconitate. Reaction R01325 (BP422_16760), as in step 2 of module M00009.
3) cis-Aconitate => Isocitrate. Reaction R01900 (BP422_16760), as in step 2 of module M00009.
4) Isocitrate => Glyoxylate. Isocitrate <=> Succinate + Glyoxylate (R00479, EC 4.1.3.1). Catalysed by isocitrate/methylisocitrate lyase: BP422_25395.
5) Acetyl-CoA + Glyoxylate <=> (S)-Malate. (S)-Malate + CoA <=> Acetyl-CoA + H2O + Glyoxylate (R00472, EC 2.3.3.9). Catalysed by malate synthase: BP422_25390.
6) (S)-Malate <=> Oxaloacetate. Reaction R00342 (BP422_02090, BP422_23670), as in step 10 of module M00009.

Glycine cleavage system (module M00621, complete in this genome)
1) Glycine + Lipoylprotein <=> [Protein]-S8-aminomethyldihydrolipoyllysine + CO2 (R03425, EC 1.4.4.2). Catalysed by glycine cleavage system P protein (glycine dehydrogenase) subunit 1: BP422_06690, BP422_24385; glycine cleavage system P protein (glycine dehydrogenase) subunit 2: BP422_06695, BP422_24390.
2) [Protein]-S8-aminomethyldihydrolipoyllysine + Tetrahydrofolate <=> Dihydrolipoylprotein + 5,10-Methylenetetrahydrofolate + Ammonia (R04125, EC 2.1.2.10). Catalysed by glycine cleavage system T protein (aminomethyltransferase): BP422_06685.
3) Dihydrolipoylprotein => Lipoylprotein. Dihydrolipoylprotein + NAD+ <=> Lipoylprotein + NADH + H+ (R03815, EC 1.8.1.4). Catalysed by dihydrolipoyl dehydrogenase: BP422_07045, BP422_09040, BP422_11595, BP422_21710.
4) From the substrate of step 2: Glycine + Tetrahydrofolate => Ammonia + 5,10-Methylenetetrahydrofolate. Glycine + Tetrahydrofolate + NAD+ <=> 5,10-Methylenetetrahydrofolate + Ammonia + CO2 + NADH + H+ (R01221, EC 1.4.1.27). Catalysed by glycine cleavage system P protein (glycine dehydrogenase) subunit 1: BP422_06690, BP422_24385; glycine cleavage system P protein (glycine dehydrogenase) subunit 2: BP422_06695, BP422_24390; dihydrolipoyl dehydrogenase: BP422_07045, BP422_09040, BP422_11595, BP422_21710; glycine cleavage system T protein (aminomethyltransferase): BP422_06685; glycine cleavage system H protein: BP422_20155.

Cysteine biosynthesis, serine => cysteine (module M00021, complete in this genome)
1) L-Serine => O-Acetyl-L-serine. L-Serine + Acetyl-CoA <=> O-Acetyl-L-serine + CoA (R00586, EC 2.3.1.30). Catalysed by serine O-acetyltransferase: BP422_26400.
2) O-Acetyl-L-serine + Hydrogen sulfide => L-Cysteine. O-Acetyl-L-serine + Hydrogen sulfide <=> L-Cysteine + Acetate (R00897, EC 2.5.1.47). Catalysed by cysteine synthase: BP422_03785, BP422_26240.

Phosphate acetyltransferase-acetate kinase pathway, acetyl-CoA => acetate (module M00579, complete in this genome)
1) Acetyl-CoA <=> Acetyl phosphate. Acetyl-CoA + Orthophosphate <=> CoA + Acetyl phosphate (R00230, EC 2.3.1.8). Catalysed by putative phosphotransacetylase: BP422_23720.
2) Acetyl phosphate <=> Acetate. ATP + Acetate <=> ADP + Acetyl phosphate (R00315, EC 2.7.2.1). Catalysed by acetate kinase: BP422_20525.

Reductive pentose phosphate cycle (Calvin cycle) (module M00165, partly present)
1) CO2 + D-Ribulose 1,5-bisphosphate => 3-Phospho-D-glycerate. Reaction R00024. No gene is listed for this step.
2) 3-Phospho-D-glycerate <=> 3-Phospho-D-glyceroyl phosphate. Reaction R01512 (BP422_22180), as in step 7 of module M00001.
3) 3-Phospho-D-glyceroyl phosphate <=> D-Glyceraldehyde 3-phosphate. Reaction R01061 (BP422_22185, BP422_02185), as in step 6 of module M00001. Alternatively: Reaction R01063 (BP422_02185), as in step 6 of module M00001.
4) D-Glyceraldehyde 3-phosphate <=> Glycerone phosphate. Reaction R01015 (BP422_22175), as in step 5 of module M00001.
5) D-Glyceraldehyde 3-phosphate + Glycerone phosphate <=> D-Fructose 1,6-bisphosphate. Reaction R01068 (BP422_23120), as in step 4 of module M00001.
6) D-Fructose 1,6-bisphosphate => D-Fructose 6-phosphate. D-Fructose 1,6-bisphosphate + H2O <=> D-Fructose 6-phosphate + Orthophosphate (R00762, EC 3.1.3.11). Catalysed by fructose-1,6-bisphosphatase II: BP422_19850, BP422_23105.
7) D-Fructose 6-phosphate + D-Glyceraldehyde 3-phosphate <=> D-Erythrose 4-phosphate + D-Xylulose 5-phosphate. Reaction R01067 (BP422_17170), as in step 1 of module M00007.
8) D-Erythrose 4-phosphate + Glycerone phosphate => Sedoheptulose 1,7-bisphosphate. Sedoheptulose 1,7-bisphosphate <=> Glycerone phosphate + D-Erythrose 4-phosphate (R01829, EC 4.1.2.13). Catalysed by fructose-bisphosphate aldolase, class II: BP422_23120.
9) From the product of step 7: D-Erythrose 4-phosphate + D-Fructose 6-phosphate <=> Sedoheptulose 7-phosphate + D-Glyceraldehyde 3-phosphate. Reaction R08575 (BP422_23115), as in step 2 of module M00007.
10) From the product of step 8: Sedoheptulose 1,7-bisphosphate => Sedoheptulose 7-phosphate. Reaction R01845. No gene is listed for this step.
11) Sedoheptulose 7-phosphate + D-Glyceraldehyde 3-phosphate <=> D-Ribose 5-phosphate + D-Xylulose 5-phosphate. Reaction R01641 (BP422_17170), as in step 3 of module M00007.
12) D-Ribose 5-phosphate <=> D-Ribulose 5-phosphate. Reaction R01056 (BP422_15060, BP422_23030), as in step 5 of module M00007.
13) From the product of step 11: D-Xylulose 5-phosphate <=> D-Ribulose 5-phosphate. Reaction R01529 (BP422_13975), as in step 4 of module M00007.
14) D-Ribulose 5-phosphate => D-Ribulose 1,5-bisphosphate. Reaction R01523. No gene is listed for this step.

Pentose phosphate pathway (Pentose phosphate cycle) (module M00004, partly present)
1) beta-D-Glucose 6-phosphate => D-Glucono-1,5-lactone 6-phosphate. beta-D-Glucose 6-phosphate + NADP+ <=> D-Glucono-1,5-lactone 6-phosphate + NADPH + H+ (R02736, EC 1.1.1.363, 1.1.1.49). Catalysed by glucose-6-phosphate 1-dehydrogenase: BP422_14150. Alternatively: beta-D-Glucose 6-phosphate + NAD+ <=> D-Glucono-1,5-lactone 6-phosphate + NADH + H+ (R10907, EC 1.1.1.363). Catalysed by glucose-6-phosphate 1-dehydrogenase: BP422_14150.
2) D-Glucono-1,5-lactone 6-phosphate => 6-Phospho-D-gluconate. Reaction R02035. No gene is listed for this step.
3) 6-Phospho-D-gluconate => D-Ribulose 5-phosphate. 6-Phospho-D-gluconate + NADP+ <=> D-Ribulose 5-phosphate + CO2 + NADPH + H+ (R01528, EC 1.1.1.44). Catalysed by 6-phosphogluconate dehydrogenase: BP422_08870. Alternatively: 6-Phospho-D-gluconate + NAD+ <=> D-Ribulose 5-phosphate + CO2 + NADH + H+ (R10221, EC 1.1.1.343). Catalysed by 6-phosphogluconate dehydrogenase: BP422_08870.
4) D-Ribulose 5-phosphate <=> D-Xylulose 5-phosphate. Reaction R01529 (BP422_13975), as in step 4 of module M00007.
5) From the product of step 3: D-Ribulose 5-phosphate <=> D-Ribose 5-phosphate. Reaction R01056 (BP422_15060, BP422_23030), as in step 5 of module M00007.
6) D-Ribose 5-phosphate + D-Xylulose 5-phosphate <=> Sedoheptulose 7-phosphate + D-Glyceraldehyde 3-phosphate. Reaction R01641 (BP422_17170), as in step 3 of module M00007.
7) Sedoheptulose 7-phosphate + D-Glyceraldehyde 3-phosphate <=> D-Erythrose 4-phosphate + D-Fructose 6-phosphate. Reaction R08575 (BP422_23115), as in step 2 of module M00007.
8) D-Erythrose 4-phosphate + D-Xylulose 5-phosphate <=> D-Fructose 6-phosphate + D-Glyceraldehyde 3-phosphate. Reaction R01067 (BP422_17170), as in step 1 of module M00007.
9) D-Fructose 6-phosphate <=> alpha-D-Glucose 6-phosphate. Reaction R13199 (BP422_29795, BP422_24610), as in step 2 of module M00001.
10) alpha-D-Glucose 6-phosphate <=> beta-D-Glucose 6-phosphate (R02739, EC 5.3.1.9). Catalysed by glucose-6-phosphate isomerase: BP422_29795; glucose/mannose-6-phosphate isomerase: BP422_24610.

Reductive citrate cycle (Arnon-Buchanan cycle) (module M00173, partly present)
1) Acetyl-CoA <=> Pyruvate. 2 Reduced ferredoxin + Acetyl-CoA + CO2 + 2 H+ <=> 2 Oxidized ferredoxin + Pyruvate + CoA (R01196, EC 1.2.7.11). Catalysed by 2-oxoglutarate/2-oxoacid ferredoxin oxidoreductase subunit alpha: BP422_12350; 2-oxoglutarate/2-oxoacid ferredoxin oxidoreductase subunit beta: BP422_12345.
2) Pyruvate => Phosphoenolpyruvate. Reaction R00199 or R00206. No gene is listed for this step.
3) Phosphoenolpyruvate => Oxaloacetate. Reaction R00345. No gene is listed for this step.
Alternative to steps 2-3: Pyruvate => Oxaloacetate. ATP + Pyruvate + HCO3- <=> ADP + Orthophosphate + Oxaloacetate (R00344, EC 6.4.1.1). Catalysed by pyruvate carboxylase: BP422_16190.
4) Oxaloacetate <=> (S)-Malate. Reaction R00342 (BP422_02090, BP422_23670), as in step 10 of module M00009.
5) (S)-Malate <=> Fumarate. Reaction R01082 (BP422_05990, BP422_23960), as in step 9 of module M00009.
6) Fumarate <=> Succinate. Reaction R02164 (BP422_03595, BP422_03600, BP422_03590), as in step 8 of module M00009.
7) Succinate <=> Succinyl-CoA. Reaction R00405 (BP422_12855, BP422_12860), as in step 7 of module M00009.
8) Succinyl-CoA <=> 2-Oxoglutarate. Reaction R01197 (BP422_12350, BP422_12345), as in the alternative to steps 4-5 of module M00009.
9) 2-Oxoglutarate <=> Isocitrate. Reaction R00267 (BP422_02085), as in step 3 of module M00009.
10) Isocitrate => cis-Aconitate. Reaction R01900 (BP422_16760), as in step 2 of module M00009.
11) cis-Aconitate => Citrate. Reaction R01325 (BP422_16760), as in step 2 of module M00009.
12) Citrate => (3S)-Citryl-CoA. Reaction R01322. No gene is listed for this step.
13) (3S)-Citryl-CoA => Oxaloacetate + Acetyl-CoA. Reaction R00354. No gene is listed for this step.

Propanoyl-CoA metabolism, propanoyl-CoA => succinyl-CoA (module M00741, partly present)
1) Propanoyl-CoA => (S)-Methylmalonyl-CoA. ATP + Propanoyl-CoA + HCO3- <=> ADP + Orthophosphate + (S)-Methylmalonyl-CoA (R01859, EC 6.4.1.3). Catalysed by propionyl-CoA carboxylase beta subunit: BP422_08600.
2) (S)-Methylmalonyl-CoA => (R)-Methylmalonyl-CoA. (R)-Methylmalonyl-CoA <=> (S)-Methylmalonyl-CoA (R02765, EC 5.1.99.1). Catalysed by methylmalonyl-CoA/ethylmalonyl-CoA epimerase: BP422_07070.
3) (R)-Methylmalonyl-CoA <=> Succinyl-CoA (R00833, EC 5.4.99.2). Catalysed by methylmalonyl-CoA mutase: BP422_08585, BP422_08590.

Further reactions
Acetyl-CoA => Malonyl-CoA. ATP + Acetyl-CoA + HCO3- <=> ADP + Orthophosphate + Malonyl-CoA (R00742, EC 6.4.1.2). Catalysed by acetyl-CoA carboxylase, biotin carboxylase subunit: BP422_06855, BP422_08610, BP422_14605; acetyl-CoA carboxylase carboxyl transferase subunit alpha: BP422_02045; acetyl-CoA carboxylase carboxyl transferase subunit beta: BP422_02040; acetyl-CoA carboxylase biotin carboxyl carrier protein: BP422_06850, BP422_08580, BP422_08605, BP422_14600.
3-Hydroxypropionyl-CoA => Propenoyl-CoA. 3-Hydroxypropionyl-CoA <=> Propenoyl-CoA + H2O (R03045, EC 4.2.1.116). Catalysed by 3-hydroxypropionyl-coenzyme A dehydratase: BP422_14620.
Crotonoyl-CoA <=> (S)-3-Hydroxybutanoyl-CoA. (S)-3-Hydroxybutanoyl-CoA <=> Crotonoyl-CoA + H2O (R03026, EC 4.2.1.150). Catalysed by short-chain-enoyl-CoA hydratase: BP422_14590.
(S)-3-Hydroxybutanoyl-CoA <=> Acetoacetyl-CoA. (S)-3-Hydroxybutanoyl-CoA + NAD+ <=> Acetoacetyl-CoA + NADH + H+ (R01975, EC 1.1.1.35). Catalysed by 3-hydroxyacyl-CoA dehydrogenase: BP422_20310.
Acetoacetyl-CoA <=> Acetyl-CoA. 2 Acetyl-CoA <=> CoA + Acetoacetyl-CoA (R00238, EC 2.3.1.9). Catalysed by acetyl-CoA C-acetyltransferase: BP422_03495, BP422_06220, BP422_20755, BP422_22960, BP422_23170.
(R)-3-Hydroxybutanoyl-CoA <=> Crotonoyl-CoA. (R)-3-Hydroxybutanoyl-CoA <=> Crotonoyl-CoA + H2O (R03027, EC 4.2.1.55). Catalysed by 3-hydroxybutyryl-CoA dehydratase: BP422_08135.
(2S)-Ethylmalonyl-CoA <=> (2R)-Ethylmalonyl-CoA (R09979, EC 5.1.99.1). Catalysed by methylmalonyl-CoA/ethylmalonyl-CoA epimerase: BP422_07070.
Hydrogen peroxide => Oxygen. 2 Hydrogen peroxide <=> Oxygen + 2 H2O (R00009, EC 1.11.1.6). Catalysed by catalase: BP422_10480.
Glycine => L-Serine. 5,10-Methylenetetrahydrofolate + Glycine + H2O <=> Tetrahydrofolate + L-Serine (R00945, EC 2.1.2.1). Catalysed by glycine hydroxymethyltransferase: BP422_08925, BP422_23020.
(S)-Malate <=> Pyruvate. (S)-Malate + NAD+ <=> Pyruvate + CO2 + NADH + H+ (R00214, EC 1.1.1.38). Catalysed by malate dehydrogenase (oxaloacetate-decarboxylating): BP422_02025.
Acetate => Acetyl-CoA. ATP + Acetate + CoA <=> AMP + Diphosphate + Acetyl-CoA (R00235, EC 6.2.1.1). Catalysed by acetyl-CoA synthetase: BP422_05745, BP422_08170.
Formate + Tetrahydrofolate => 10-Formyltetrahydrofolate. Tetrahydrofolate + Formate + ATP <=> ADP + Orthophosphate + 10-Formyltetrahydrofolate (R00943, EC 6.3.4.3). Catalysed by formate--tetrahydrofolate ligase: BP422_23785.
10-Formyltetrahydrofolate => 5,10-Methenyltetrahydrofolate. 5,10-Methenyltetrahydrofolate + H2O <=> 10-Formyltetrahydrofolate + H+ (R01655, EC 3.5.4.9). Catalysed by methylenetetrahydrofolate dehydrogenase (NADP+) / methenyltetrahydrofolate cyclohydrolase: BP422_06885.
5,10-Methenyltetrahydrofolate => 5,10-Methylenetetrahydrofolate. 5,10-Methylenetetrahydrofolate + NADP+ <=> 5,10-Methenyltetrahydrofolate + NADPH (R01220, EC 1.5.1.5). Catalysed by methylenetetrahydrofolate dehydrogenase (NADP+) / methenyltetrahydrofolate cyclohydrolase: BP422_06885.
Propanoyl-CoA => Propenoyl-CoA. Electron-transferring flavoprotein + Propanoyl-CoA <=> Reduced electron-transferring flavoprotein + Propenoyl-CoA (R04432, EC 1.3.8.1). Catalysed by butyryl-CoA dehydrogenase: BP422_23155.
3-Oxopropanoate => Acetyl-CoA. 3-Oxopropanoate + CoA + NAD+ <=> Acetyl-CoA + CO2 + NADH + H+ (R00705, EC 1.2.1.18, 1.2.1.27). Catalysed by malonate-semialdehyde dehydrogenase (acetylating) / methylmalonate-semialdehyde dehydrogenase: BP422_11360.
3-Oxopropanoate => Acetyl-CoA. 3-Oxopropanoate + CoA + NADP+ <=> Acetyl-CoA + CO2 + NADPH + H+ (R00706, EC 1.2.1.18). Catalysed by malonate-semialdehyde dehydrogenase (acetylating) / methylmalonate-semialdehyde dehydrogenase: BP422_11360.
Oxaloacetate => Phosphoenolpyruvate. ATP + Oxaloacetate <=> ADP + Phosphoenolpyruvate + CO2 (R00341, EC 4.1.1.49). Catalysed by phosphoenolpyruvate carboxykinase (ATP): BP422_20125.
3-Phospho-D-glycerate => 3-Phosphonooxypyruvate. 3-Phospho-D-glycerate + NAD+ <=> 3-Phosphonooxypyruvate + NADH + H+ (R01513, EC 1.1.1.95). Catalysed by D-3-phosphoglycerate dehydrogenase / 2-oxoglutarate reductase: BP422_07320.
D-Ribose 5-phosphate <=> 5-Phospho-alpha-D-ribose 1-diphosphate. ATP + D-Ribose 5-phosphate <=> AMP + 5-Phospho-alpha-D-ribose 1-diphosphate (R01049, EC 2.7.6.1). Catalysed by ribose-phosphate pyrophosphokinase: BP422_25815.
(Z)-But-2-ene-1,2,3-tricarboxylate <=> (2S,3R)-3-Hydroxybutane-1,2,3-tricarboxylate. (2S,3R)-3-Hydroxybutane-1,2,3-tricarboxylate <=> (Z)-But-2-ene-1,2,3-tricarboxylate + H2O (R04425, EC 4.2.1.99). Catalysed by aconitate hydratase A / 2-methylisocitrate dehydratase: BP422_16760.
Pyruvate => Acetyl-CoA. Pyruvate + CoA + NAD+ <=> Acetyl-CoA + CO2 + NADH + H+ (R00209, EC 1.2.1.104). Catalysed by pyruvate dehydrogenase E1 component subunit alpha: BP422_11610; pyruvate dehydrogenase E1 component subunit beta: BP422_11605; dihydrolipoyl dehydrogenase: BP422_07045, BP422_09040, BP422_11595, BP422_21710; pyruvate dehydrogenase E2 component (dihydrolipoyllysine-residue acetyltransferase): BP422_11600, BP422_21715.
Butanoyl-CoA => Crotonoyl-CoA. Butanoyl-CoA + FAD <=> FADH2 + Crotonoyl-CoA (R01175, EC 1.3.8.1). Catalysed by butyryl-CoA dehydrogenase: BP422_23155.
(S)-3-Hydroxybutanoyl-CoA <=> Acetoacetyl-CoA. (S)-3-Hydroxybutanoyl-CoA + NADP+ <=> Acetoacetyl-CoA + NADPH + H+ (R01976, EC 1.1.1.157). Catalysed by 3-hydroxybutyryl-CoA dehydrogenase: BP422_01135, BP422_09935, BP422_20760, BP422_20765, BP422_23165.
2-Oxoglutarate => Succinyl-CoA. 2-Oxoglutarate + CoA + NAD+ <=> Succinyl-CoA + CO2 + NADH + H+ (R08549, EC 1.2.1.105). Catalysed by dihydrolipoyl dehydrogenase: BP422_07045, BP422_09040, BP422_11595, BP422_21710.
alpha-D-Glucose 6-phosphate <=> beta-D-Fructose 6-phosphate (R02740, EC 5.3.1.9). Catalysed by glucose-6-phosphate isomerase: BP422_29795; glucose/mannose-6-phosphate isomerase: BP422_24610.
L-Serine => Ammonia + Pyruvate. L-Serine <=> Pyruvate + Ammonia (R00220, EC 4.3.1.17, 4.3.1.19). Catalysed by L-serine dehydratase: BP422_10825, BP422_13900, BP422_13905; threonine dehydratase: BP422_00105, BP422_18310.
Formaldehyde => Formate. S-(Hydroxymethyl)glutathione + NAD+ <=> S-Formylglutathione + NADH + H+ (R06983, EC 1.1.1.284). Catalysed by S-(hydroxymethyl)glutathione dehydrogenase / alcohol dehydrogenase: BP422_29345.
Formamide => Formate + Ammonia. Formamide + H2O <=> Formate + Ammonia (R00524, EC 3.5.1.49). Catalysed by formamidase: BP422_15040.

Modules complete in this genome
Cysteine biosynthesis, serine => cysteine (M00021)
Citrate cycle, first carbon oxidation, oxaloacetate => 2-oxoglutarate (M00010)
Citrate cycle, second carbon oxidation, 2-oxoglutarate => oxaloacetate (M00011)
Glyoxylate cycle (M00012)
Glycolysis, core module involving three-carbon compounds (M00002)
PRPP biosynthesis, ribose-5P => PRPP (M00005)
Glycolysis (Embden-Meyerhof pathway), glucose => pyruvate (M00001)
Pentose phosphate pathway, non-oxidative phase, fructose-6P => ribose-5P (M00007)
Citrate cycle (TCA cycle, Krebs cycle) (M00009)
Glycine cleavage system (M00621)
Phosphate acetyltransferase-acetate kinase pathway, acetyl-CoA => acetate (M00579)
Pyruvate oxidation, pyruvate => acetyl-CoA (M00307)
